Zeatin biosynthesis in Cutibacterium acnes HL078PA1
Subsystem of AGORA2 Cutibacterium acnes HL078PA1, a genome-scale metabolic model of Cutibacterium acnes HL078PA1, version 2.01. It holds 3 reactions and 3 genes.

reaction | equation | compartment | EC | gene rule | PMID
2IPDPIPT: 2-Isopentenyl-diphosphate:ATP delta2-isopentenyltransferase | ATP + Dimethylallyl diphosphate + H+ <-> Isopentenyladenosine-5-triphosphate + Diphosphate | cytosol | - | HMPREF9569_RS09065 or WP_002517047.1 | -
ASAL: O-Acetyl-L-serine acetate-lyase (adding N6-substituted adenine) | O-Acetyl-L-serine + trans-Zeatin <-> Acetate + H+ + Lupinate | cytosol | - | WP_002515322.1 | -
IPDPIPT: 2-Isopentenyl-diphosphate:ADP delta2-isopentenyltransferase | ADP + Dimethylallyl diphosphate + H+ <-> Isopnetenyladenosine-5-diphosphate + Diphosphate | cytosol | - | WP_002517047.1 or HMPREF9569_RS09065 | -